Valine, leucine, and isoleucine metabolism in an organism or community that the file does not name
Subsystem of SRR9205940.asm1 (Gibbons-Lab/2021_microbiome_course_data), a genome-scale metabolic model of an organism or community that the file does not name. It holds 22 reactions and 20 genes.
The model file names no subsystems; reactions are grouped by the subsystem or pathway that their identifiers have in BiGG, VMH, KEGG or MetaCyc, so a group may be only a fragment of its pathway.

reaction | equation | compartment | EC | gene rule | PMID
3AIBT2: L 3 aminoisobutyrate transaminase | L-Alanine + (S)-Methylmalonate semialdehyde ⇌ L-3-Amino-isobutanoate + Pyruvate | cytosol | - | k141_16_41 | -
ACHBS: 2-aceto-2-hydroxybutanoate synthase | 2-Oxobutanoate + H+ + Pyruvate → (S)-2-Aceto-2-hydroxybutanoate + CO2 | cytosol | 2.2.1.6 | k141_69_134 or k141_81_18 or k141_88_58 or (k141_81_18 and k141_88_58) | -
KARA2: Ketol-acid reductoisomerase (2-Acetolactate) | (S)-2-Aceto-2-hydroxybutanoate + H+ + NADPH ⇌ (R)-2,3-Dihydroxy-3-methylpentanoate + NADP+ | cytosol | 1.1.1.86 | k141_88_61 | -
DHAD2: Dihydroxy-acid dehydratase (2,3-dihydroxy-3-methylpentanoate) | (R)-2,3-Dihydroxy-3-methylpentanoate → (S)-3-Methyl-2-oxopentanoate + H2O | cytosol | 4.2.1.9 | k141_88_57 | -
ILETA: Isoleucine transaminase | 2-Oxoglutarate + L-Isoleucine ⇌ (S)-3-Methyl-2-oxopentanoate + L-Glutamate | cytosol | 2.6.1.42 | k141_0_41 | -
LEUTA: Leucine transaminase | 2-Oxoglutarate + L-Leucine ⇌ 4-Methyl-2-oxopentanoate + L-Glutamate | cytosol | 2.6.1.42, 2.6.1.6, 2.6.1.67 | k141_0_41 | -
VALTA: Valine transaminase | 2-Oxoglutarate + L-Valine ⇌ 3-Methyl-2-oxobutanoate + L-Glutamate | cytosol | 2.6.1.42, 2.6.1.6 | k141_0_41 or k141_82_47 | -
IPPS: 2-isopropylmalate synthase | 3-Methyl-2-oxobutanoate + Acetyl-CoA + H2O → 3-Carboxy-3-hydroxy-4-methylpentanoate + CoA + H+ | cytosol | 2.3.3.13 | k141_18_41 or k141_18_44 | -
IPPMIb: 2-isopropylmalate hydratase | 2-Isopropylmaleate + H2O ⇌ 3-Carboxy-3-hydroxy-4-methylpentanoate | cytosol | 4.2.1.33 | k141_18_42 or k141_18_43 or (k141_18_42 and k141_18_43) | -
VPAMTr: Valine-pyruvate aminotransferase | 3-Methyl-2-oxobutanoate + L-Alanine ⇌ Pyruvate + L-Valine | cytosol | 2.6.1.66 | k141_35_85 | -
ACLS: Acetolactate synthase | H+ + 2 Pyruvate → (S)-2-Acetolactate + CO2 | cytosol | 2.2.1.6 | k141_69_134 or k141_81_18 or k141_88_58 or (k141_81_18 and k141_88_58) | -
KARA1: Ketol-acid reductoisomerase (2,3-dihydroxy-3-methylbutanoate) | (R)-2,3-Dihydroxy-3-methylbutanoate + NADP+ ⇌ (S)-2-Acetolactate + H+ + NADPH | cytosol | 1.1.1.383, 1.1.1.86 | k141_88_61 | -
ACOADH2: Acyl CoA dehydrogenase  isobutyryl CoA | 2 Isobutyryl-CoA + O2 → 2 2-Methylprop-2-enoyl-CoA + 2 H2O | cytosol | 1.3.99.2 | k141_21_18 | -
DHAD1: Dihydroxy-acid dehydratase (2,3-dihydroxy-3-methylbutanoate) | (R)-2,3-Dihydroxy-3-methylbutanoate → 3-Methyl-2-oxobutanoate + H2O | cytosol | 4.2.1.9 | k141_88_57 | -
IBHH | 2 methylbutyraldehyde + NADH ⇌ H+ + Isobutanol + NAD+ | cytosol | - | k141_83_142 | -
IPMD: 3-isopropylmalate dehydrogenase | 3-Carboxy-2-hydroxy-4-methylpentanoate + NAD+ → 3-Carboxy-4-methyl-2-oxopentanoate + H+ + NADH | cytosol | 1.1.1.85 | k141_18_40 or k141_88_64 | -
OMCDC: 2-Oxo-4-methyl-3-carboxypentanoate decarboxylation | 3-Carboxy-4-methyl-2-oxopentanoate + H+ → 4-Methyl-2-oxopentanoate + CO2 | cytosol | 1.1.1.85 | k141_18_40 or k141_88_64 (can also be spontaneous) | -
IPPMIa: 3-isopropylmalate dehydratase | 3-Carboxy-2-hydroxy-4-methylpentanoate ⇌ 2-Isopropylmaleate + H2O | cytosol | 4.2.1.33 | k141_18_42 or k141_18_43 or (k141_18_42 and k141_18_43) | -
IVCS: Isovaleryl CoA synthetase | 3-Methylbutanoic acid + ATP + CoA → AMP + Isovaleryl-CoA + Diphosphate | cytosol | - | k141_46_101 | -
MB2CFO | FAD + 2-methylbutanoyl-CoA → Trans-2-Methylbut-2-enoyl-CoA + FADH2 + 4 H+ | cytosol | - | k141_21_18 | -
THRD_L: L-threonine deaminase | L-Threonine → 2-Oxobutanoate + Ammonium | cytosol | 4.3.1.19 | k141_77_15 or k141_85_16 or k141_88_58 | -
ilvg: Isoleucine biosynthesi step i | 2-Oxobutanoate + Hydroxy ethyl Thiamin diphosphate → (S)-2-Aceto-2-hydroxybutanoate + Thiamine diphosphate | cytosol | - | k141_88_58 | -

Genes: k141_16_41, k141_69_134, k141_81_18, k141_88_58, k141_21_18, k141_88_57, k141_83_142, k141_0_41, k141_18_40, k141_88_64, k141_18_42, k141_18_43, k141_18_41, k141_18_44, k141_46_101, k141_88_61, k141_77_15, k141_85_16, k141_82_47, k141_35_85